KBase model GCF_000019945.1: Lipopolysaccharide biosynthesis
Organism: Methylorubrum populi BJ001
18 reactions and 8 genes.
The model file names no subsystems; reactions are grouped by the subsystem or pathway that their identifiers have in BiGG, VMH, KEGG or MetaCyc, so a group may be only a fragment of its pathway.

1. phosphoenolpyruvate:D-arabinose-5-phosphate C-(1-carboxyvinyl)transferase (phosphate-hydrolysing, 2-carboxy-2-oxoethyl-forming), EC 2.5.1.55, 4.1.2.16
   H2O + Phosphoenolpyruvate + D-Arabinose5-phosphate => Phosphate + 3-Deoxy-D-manno-octulosonate8-phosphate  (cytosol)
   Genes: kdsA [MPOP_RS14470]

2. 3-Deoxy-D-manno-octulosonate-8-phosphate 8-phosphohydrolase, EC 3.1.3.45
   H2O + 3-Deoxy-D-manno-octulosonate8-phosphate => Phosphate + KDO  (cytosol)

3. CTP:3-deoxy-D-manno-octulosonate cytidylyltransferase, EC 2.7.7.38
   CTP + KDO => PPi + H+ + CMP-KDO  (cytosol)
   Genes: MPOP_RS02080

4. CMP-3-deoxy-D-manno-oct-2-ulosonate:(KDO)-lipid IVA 3-deoxy-D-manno-oct-2-ulosonate transferase, EC 2.4.99.13
   CMP-KDO + KDO-lipid IV(A) => CMP + H+ + kdo2-lipid iva  (cytosol)

5. Endotoxin Synthesis (lauroyl transferase), EC 2.3.1.-, 2.3.1.241
   kdo2-lipid iva + Dodecanoyl-ACP => Lauroyl-KDO2-lipid IV(A) + ACP  (cytosol)
   Genes: MPOP_RS18240

6. Endotoxin Synthesis (myristoyl transferase), EC 2.3.1.-
   Lauroyl-KDO2-lipid IV(A) + Myristoyl-ACP => kdo2-lipid a + ACP  (cytosol)

7. CMP-3-deoxy-D-manno-oct-2-ulosonate:lipid IVA 3-deoxy-D-manno-oct-2-ulosonate transferase, EC 2.4.99.12
   CMP-KDO + Lipid IV(A) => CMP + H+ + KDO-lipid IV(A)  (cytosol)

8. (R)-3-Hydroxytetradecanoly-[acyl-carrier-protein]:UDP-N-acetyl-glucosamine 3-O-(3-hydroxytetradecanoyl)transferase, EC 2.3.1.129
   UDP-N-acetylglucosamine + H+ + HMA => UDP-3-O-(beta-hydroxymyristoyl)-N-acetylglucosamine + ACP  (cytosol)
   Genes: lpxA [MPOP_RS25795]

9. UDP-3-O-[(3R)-3-hydroxymyristoyl]-N-acetylglucosamine amidohydrolase, EC 3.5.1.108
   H2O + UDP-3-O-(beta-hydroxymyristoyl)-N-acetylglucosamine <=> Acetate + UDP-3-O-(beta-hydroxymyristoyl)-D-glucosamine  (cytosol)
   Genes: lpxC [MPOP_RS15585]

10. (3R)-3-hydroxymyristoyl-[acyl-carrier protein]:UDP-3-O-[(3R)-3-hydroxymyristoyl]-alpha-D-glucosamine N-acetyltransferase, EC 2.3.1.191
   UDP-3-O-(beta-hydroxymyristoyl)-D-glucosamine + HMA => UDP-2,3-bis(3-hydroxytetradecanoyl)glucosamine + ACP  (cytosol)
   Genes: lpxD [MPOP_RS10190]

11. UDP-2,3-bis(3-hydroxytetradecanoyl)glucosamine:2,3-bis-(3-hydroxytetradecanoyl)-alpha-D-glucosaminyl-1-phosphate 2,3-bis(3-hydroxytetradecanoyl)-glucosaminyltransferase, EC 2.4.1.182
   UDP-2,3-bis(3-hydroxytetradecanoyl)glucosamine + Lipid X <=> UDP + Lipid A disaccharide  (cytosol)
   Genes: lpxB [MPOP_RS25805]

12. ATP:2,3,2',3'-tetrakis(3-hydroxytetradecanoyl)-D-glucosaminyl-beta-D-1,6-glucosaminyl-alpha-phosphate 4-O'-phosphotransferase, EC 2.7.1.130
   ATP + Lipid A disaccharide <=> ADP + H+ + Lipid IV(A)  (cytosol)
   Genes: lpxK [MPOP_RS15675]

13. UDP-2,3-bis[(3R)-3-hydroxymyristoyl]-alpha-D-glucosamine 2,3-bis[(3R)-3-hydroxymyristoyl]-beta-D-glucosaminyl 1-phosphate phosphohydrolase, EC 3.6.1.54
   H2O + UDP-2,3-bis(3-hydroxytetradecanoyl)glucosamine => 2 H+ + UMP + Lipid X  (cytosol)

14. D-glycero-beta-D-manno-heptose-7-phosphate aldose-ketose-isomerase, EC 5.3.1.28
   Sedoheptulose7-phosphate => D-Glycero-D-manno-heptose7-phosphate  (cytosol)

15. ATP:D-glycero-beta-D-manno-heptose 7-phosphate 1-phosphotransferase, EC 2.7.1.167
   ATP + D-Glycero-D-manno-heptose7-phosphate => ADP + H+ + D-Glycero-D-manno-heptose1-7-bisphosphate  (cytosol)

16. D-glycero-beta-D-manno-heptose 1,7-bisphosphate 7-phosphohydrolase, EC 3.1.3.82
   H2O + D-Glycero-D-manno-heptose1-7-bisphosphate => Phosphate + D-Glycero-D-manno-heptose1-phosphate  (cytosol)

17. ATP:D-glycero-beta-D-manno-heptose 1-phosphate adenylyltransferase, EC 2.7.7.70
   ATP + D-Glycero-D-manno-heptose1-phosphate => PPi + ADP-D-glycero-D-manno-heptose  (cytosol)

18. ADP-D-glycero-D-manno-heptose 6-epimerase, EC 5.1.3.20
   ADP-D-glycero-D-manno-heptose => ADP-L-glycero-D-manno-heptose  (cytosol)

Genes: lpxK, kdsA, lpxB, lpxD, lpxC, MPOP_RS02080, MPOP_RS18240, lpxA